EMBL GEMs Bacteroides nordii CL02T12C05: Alternate Carbon Metabolism
Organism: Bacteroides nordii CL02T12C05
86 reactions and 89 genes.
The model file names no subsystems; reactions are grouped by the subsystem or pathway that their identifiers have in BiGG, VMH, KEGG or MetaCyc, so a group may be only a fragment of its pathway.

1. S-Propane-1,2-diol facilitated transport
   (S)-Propane-1,2-diol [extracellular space] <=> (S)-Propane-1,2-diol [cytosol]

2. Lacaldehyde reductase (S-propane-1,2-diol forming), EC 1.1.1.77
   H+ + L-Lactaldehyde + NADH <=> (S)-Propane-1,2-diol + NAD+  (cytosol)
   Genes: fucO [WP_007483768_1] or WP_007487295.1

3. 5-dehydro-D-gluconate reductase, EC 1.1.1.69
   5-Dehydro-D-gluconate + H+ + NADPH <=> D-Gluconate + NADP+  (cytosol)
   Genes: WP_002558561.1

4. Arabinose-5-phosphate isomerase, EC 5.3.1.13
   D-Ribulose 5-phosphate <=> D-Arabinose 5-phosphate  (cytosol)
   Genes: K8P02_RS19075 [WP_002558620_1]

5. N-acetylmuramate 6-phosphate hydrolase, EC 4.2.1.126
   N-acetylmuramate 6-phosphate + H2O => N-Acetyl-D-glucosamine 6-phosphate + D-Lactate  (cytosol)
   Genes: WP_007483600.1

6. N-acetylmannosamine 6-phosphate epimerase, EC 5.1.3.9
   N-Acetyl-D-mannosamine 6-phosphate <=> N-Acetyl-D-glucosamine 6-phosphate  (cytosol)
   Genes: K8P02_RS18585 [WP_002558517_1]

7. N-Acetylneuraminate lyase, EC 4.1.3.3
   N-Acetylneuraminate => N-Acetyl-D-mannosamine + Pyruvate  (cytosol)
   Genes: K8P02_RS05290 [WP_007485045_1]

8. N-acetyl-D-mannosamine kinase, EC 2.7.1.60
   N-Acetyl-D-mannosamine + ATP => N-Acetyl-D-mannosamine 6-phosphate + ADP + H+  (cytosol)

9. Alcohol dehydrogenase (methanol), EC 1.1.1.244
   Methanol + NAD+ <=> Formaldehyde + H+ + NADH  (cytosol)
   Genes: WP_007484712.1

10. Allantoate amidohydrolase, EC 3.5.3.9
   Allantoate + 2 H+ + 2 H2O => CO2 + 2 Ammonium + (-)-Ureidoglycolate  (cytosol)

11. Altronate hydrolase, EC 4.2.1.7
   D-Altronate => 2-Dehydro-3-deoxy-D-gluconate + H2O  (cytosol)
   Genes: WP_007485935.1

12. 2-dehydro-3-deoxygluconokinase, EC 2.7.1.45
   2-Dehydro-3-deoxy-D-gluconate + ATP => 2-Dehydro-3-deoxy-D-gluconate 6-phosphate + ADP + H+  (cytosol)
   Genes: WP_007485932.1

13. L-fucose isomerase, EC 5.3.1.3
   D Arabinose <=> D-Ribulose  (cytosol)
   Genes: fucI [WP_002558715_1] or WP_007483024.1

14. 3,5-cyclic-nucleotide phosphodiesterase
   H2O + Cyclic diguanosine monophosphate => H+ + 5-Phosphoguanylyl(3->5)guanosine  (cytosol)
   Genes: WP_007485729.1 or WP_007486648.1 or WP_044166198.1

15. D(-)-tartrate dehydratase, EC 4.2.1.81
   D-tartrate => H2O + Oxaloacetate  (cytosol)
   Genes: K8P02_RS00095 [WP_002559218_1]

16. L-fucose isomerase, EC 5.3.1.3
   L-Fucose <=> L-fuculose  (cytosol)
   Genes: fucI [WP_002558715_1]

17. L-fuculokinase, EC 2.7.1.51
   ATP + L-fuculose => ADP + L-Fuculose 1-phosphate + H+  (cytosol)

18. L-fuculose 1-phosphate aldolase, EC 4.1.2.17
   L-Fuculose 1-phosphate <=> Dihydroxyacetone phosphate + L-Lactaldehyde  (cytosol)
   Genes: K8P02_RS19540 [WP_002558716_1]

19. Alkaline phosphatase, EC 3.1.3.2
   Dihydroxyacetone phosphate + H2O => Dihydroxyacetone + Phosphate  (cytosol)
   Genes: WP_002558968.1 or WP_007483693.1 or K8P02_RS16245 [WP_007487428_1]

20. Glycerol-3-phosphate dehydrogenase (NADP), EC 1.1.1.94
   Glycerol 3-phosphate + NADP+ <=> Dihydroxyacetone phosphate + H+ + NADPH  (cytosol)
   Genes: K8P02_RS13620 [WP_002562504_1]

21. Rhamnulose-1-phosphate aldolase, EC 4.1.2.19
   L-Rhamnulose 1-phosphate <=> Dihydroxyacetone phosphate + L-Lactaldehyde  (cytosol)
   Genes: rhaD [WP_002559058_1]

22. Tagatose-bisphosphate aldolase, EC 4.1.2.40
   D-Tagatose 1,6-biphosphate <=> Dihydroxyacetone phosphate + Glyceraldehyde 3-phosphate  (cytosol)

23. Glycerol-3-phosphatase, EC 3.1.3.21
   Glycerol 3-phosphate + H2O => Glycerol + Phosphate  (cytosol)
   Genes: WP_007483353.1 or WP_007484738.1

24. Glucosamine-6-phosphate deaminase, EC 3.5.99.6
   D-Glucosamine 6-phosphate + H2O => D-Fructose 6-phosphate + Ammonium  (cytosol)
   Genes: K8P02_RS04605 [WP_002561716_1] or nagB [WP_007484168_1]

25. D-fructose 6-phosphate phosphatase
   D-Fructose 6-phosphate + H2O => D-Fructose + Phosphate  (cytosol)
   Genes: WP_007483353.1 or WP_007484738.1

26. Hexokinase (D-fructose:ATP), EC 2.7.1.4
   ATP + D-Fructose => ADP + D-Fructose 6-phosphate + H+  (cytosol)
   Genes: WP_002561019.1 or WP_007483268.1

27. Mannose-6-phosphate isomerase, EC 5.3.1.8
   D-Mannose 6-phosphate <=> D-Fructose 6-phosphate  (cytosol)
   Genes: WP_007484994.1 or WP_044166231.1

28. Xylose isomerase, EC 5.3.1.5
   D-Glucose <=> D-Fructose  (cytosol)
   Genes: WP_002560285.1

29. A-galactosidase (melibiose), EC 3.2.1.22
   H2O + Melibiose => D-Galactose + D-Glucose  (cytosol)
   Genes: WP_007484643.1 or K8P02_RS15725 [WP_007487351_1]

30. Galactokinase, EC 2.7.1.6
   ATP + D-Galactose <=> ADP + Alpha-D-Galactose 1-phosphate + H+  (cytosol)
   Genes: WP_007484992.1

31. Galactitol-1-phosphate dehydrogenase, EC 1.1.1.251, 1.1.1.
   Galactitol 1-phosphate + NAD+ <=> H+ + NADH + D-Tagatose 6-phosphate  (cytosol)

32. Phosphofructokinase, EC 2.7.1.56
   ATP + D-Tagatose 6-phosphate => ADP + H+ + D-Tagatose 1,6-biphosphate  (cytosol)
   Genes: K8P02_RS19345 [WP_002558668_1] or pfkA [WP_002559450_1]

33. Glucuronate isomerase (D-glucuronate), EC 5.3.1.12
   D-Glucuronate <=> D-Fructuronate  (cytosol)
   Genes: WP_007485612.1

34. Mannonate oxidoreductase, EC 1.1.1.57
   D-Mannonate + NAD+ <=> D-Fructuronate + H+ + NADH  (cytosol)

35. Glucuronate isomerase (D-galacturonate), EC 5.3.1.12
   D-Galacturonate <=> D-Tagaturonate  (cytosol)
   Genes: WP_007485612.1

36. Tagaturonate reductase, EC 1.1.1.58
   D-Altronate + NAD+ <=> H+ + NADH + D-Tagaturonate  (cytosol)
   Genes: K8P02_RS07790 [WP_002560250_1]

37. Hydroxypyruvate reductase (NADH), EC 1.1.1.81
   H+ + Hydroxypyruvate + NADH => (R)-Glycerate + NAD+  (cytosol)
   Genes: K8P02_RS01985 [WP_007484386_1] or WP_007485259.1 or K8P02_RS08615 [WP_007485459_1] or WP_007486497.1

38. Ketoinositol reductase
   Myo-Inositol + NADP+ <=> H+ + NADPH + 2-Inosose  (cytosol)
   Genes: WP_007484982.1 or WP_007486548.1

39. B-galactosidase, EC 3.2.1.23
   H2O + Lactose => D-Galactose + D-Glucose  (cytosol)
   Genes: WP_002558247.1 or WP_007483547.1 or WP_007483759.1 or WP_007485785.1

40. B-galactosidase, EC 3.2.1.23
   H2O + Lactose => D-Galactose + D-Glucose  (periplasm)
   Genes: WP_007483547.1 or WP_007484611.1

41. D-mannonate hydrolyase, EC 4.2.1.8
   D-Mannonate => 2-Dehydro-3-deoxy-D-gluconate + H2O  (cytosol)
   Genes: uxuA [WP_002561483_1]

42. 2-Oxobutanoate formate lyase, EC 2.3.1.54
   2-Oxobutanoate + CoA => Formate + Propanoyl-CoA  (cytosol)
   Genes: WP_007484771.1 or (WP_007484768.1 and WP_007484771.1)

43. Pyruvate synthase
   2-Oxobutanoate + CoA + Ferredoxin (oxidized form 4:2) <=> CO2 + H+ + Propanoyl-CoA + Ferredoxin (reduced form 4:2)  (cytosol)
   Genes: K8P02_RS04765 [WP_002561679_1] and K8P02_RS04755 [WP_002561682_1] and WP_007484985.1 and K8P02_RS04760 [WP_007484986_1]

44. 4-methyl-2-oxopentaoate dehydrogenase (ferredoxin)
   4-Methyl-2-oxopentanoate + CoA + Ferredoxin (oxidized form 4:2) <=> CO2 + H+ + Isovaleryl-CoA + Ferredoxin (reduced form 4:2)  (cytosol)
   Genes: K8P02_RS04765 [WP_002561679_1] and K8P02_RS04755 [WP_002561682_1] and WP_007484985.1 and K8P02_RS04760 [WP_007484986_1]

45. 3-methyl-2-oxobutanoate dehydrogenase (ferredoxin)
   3-Methyl-2-oxobutanoate + CoA + Ferredoxin (oxidized form 4:2) <=> CO2 + H+ + Isobutyryl-CoA + Ferredoxin (reduced form 4:2)  (cytosol)
   Genes: K8P02_RS04765 [WP_002561679_1] and K8P02_RS04755 [WP_002561682_1] and WP_007484985.1 and K8P02_RS04760 [WP_007484986_1]

46. 3-methyl-2-oxopentanoate dehydrogenase (ferredoxin)
   (S)-3-Methyl-2-oxopentanoate + CoA + Ferredoxin (oxidized form 4:2) <=> CO2 + H+ + 2-Methylbutanoyl-CoA + Ferredoxin (reduced form 4:2)  (cytosol)
   Genes: K8P02_RS04765 [WP_002561679_1] and K8P02_RS04755 [WP_002561682_1] and WP_007484985.1 and K8P02_RS04760 [WP_007484986_1]

47. Propanoyl-CoA: succinate CoA-transferase, EC 2.8.3.1
   Propanoyl-CoA + Succinate => Propionate (n-C3:0) + Succinyl-CoA  (cytosol)
   Genes: K8P02_RS18555 [WP_002558511_1]

48. Propionate kinase, EC 2.7.2.15
   ADP + Propanoyl phosphate <=> ATP + Propionate (n-C3:0)  (cytosol)
   Genes: K8P02_RS20630 [WP_002558958_1]

49. Methylmalonyl-CoA mutase
   Succinyl-CoA => (S)-Methylmalonyl-CoA  (cytosol)
   Genes: WP_002562495.1

50. Methylmalonyl-CoA decarboxylase, EC 4.1.1.9
   H+ + (S)-Methylmalonyl-CoA => CO2 + Propanoyl-CoA  (cytosol)

51. Phosphate acetyltransferase, EC 2.3.1.8
   Phosphate + Propanoyl-CoA => CoA + Propanoyl phosphate  (cytosol)
   Genes: pta [WP_002558957_1]

52. Methylmalonyl-CoA epimerase, EC 5.1.99.1
   (R)-Methylmalonyl-CoA <=> (S)-Methylmalonyl-CoA  (cytosol)
   Genes: mce [WP_002561104_1]

53. Methylmalonyl-CoA mutase, EC 5.4.99.2
   Succinyl-CoA => (R)-Methylmalonyl-CoA  (cytosol)
   Genes: WP_002562495.1 or (WP_002562495.1 and WP_007486993.1)

54. Phenylacetate-CoA ligase, EC 6.2.1.30
   ATP + CoA + Phenylacetic acid => AMP + Phenylacetyl-CoA + Diphosphate  (cytosol)
   Genes: K8P02_RS05920 [WP_002562648_1]

55. Phosphoglycolate phosphatase, EC 3.1.3.18
   2-Phosphoglycolate + H2O => Glycolate + Phosphate  (cytosol)
   Genes: WP_007484125.1 or K8P02_RS00975 [WP_007484153_1] or WP_007484319.1 or WP_044166479.1

56. Phosphoglucomutase, EC 5.4.2.5
   D-Glucose 1-phosphate <=> D-Glucose 6-phosphate  (cytosol)
   Genes: K8P02_RS18580 [WP_002558516_1] or gpmI [WP_002558760_1] or K8P02_RS09565 [WP_007485189_1] or WP_044166771.1

57. Alpha,alpha-trehalose-phosphate synthase (UDP-forming), EC 2.4.1.15
   D-Glucose 6-phosphate + UDPglucose => H+ + Alpha,alpha'-Trehalose 6-phosphate + UDP  (cytosol)

58. Trehalose-6-phosphate hydrolase, EC 3.2.1.93
   H2O + Alpha,alpha'-Trehalose 6-phosphate => D-Glucose 6-phosphate + D-Glucose  (cytosol)
   Genes: K8P02_RS15590 [WP_007487724_1]

59. Phosphomannomutase, EC 5.4.2.8
   D-Mannose 1-phosphate <=> D-Mannose 6-phosphate  (cytosol)
   Genes: K8P02_RS18580 [WP_002558516_1] or WP_002562557.1 or WP_007486519.1

60. Mannose 6-phosphate phosphatase
   H2O + D-Mannose 6-phosphate => D-Mannose + Phosphate  (cytosol)
   Genes: WP_007483353.1 or WP_007484738.1

61. Hexokinase (D-mannose:ATP), EC 2.7.1.7
   ATP + D-Mannose => ADP + H+ + D-Mannose 6-phosphate  (cytosol)

62. Phosphopentomutase, EC 5.4.2, 5.4.2.2, 5.4.2.7
   Alpha-D-Ribose 1-phosphate <=> Alpha-D-Ribose 5-phosphate  (cytosol)
   Genes: K8P02_RS18580 [WP_002558516_1]

63. Ribose 5-phosphate phosphatase
   H2O + Alpha-D-Ribose 5-phosphate => Phosphate + D-Ribose  (cytosol)
   Genes: WP_007483353.1 or WP_007484738.1

64. Ribokinase, EC 2.7.1.15
   ATP + D-Ribose => ADP + H+ + Alpha-D-Ribose 5-phosphate  (cytosol)

65. Phosphopentomutase 2 (deoxyribose), EC 5.4.2.7
   2-Deoxy-D-ribose 1-phosphate <=> 2-Deoxy-D-ribose 5-phosphate  (cytosol)

66. Deoxyribose-phosphate aldolase, EC 4.1.2.4
   2-Deoxy-D-ribose 5-phosphate => Acetaldehyde + Glyceraldehyde 3-phosphate  (cytosol)
   Genes: WP_007483236.1

67. L-rhamnose isomerase, EC 5.3.1.14
   L-Rhamnose <=> L-Rhamnulose  (cytosol)
   Genes: WP_002559056.1

68. Rhamnulokinase, EC 2.7.1.5
   ATP + L-Rhamnulose => ADP + H+ + L-Rhamnulose 1-phosphate  (cytosol)
   Genes: WP_007483395.1 or rhaB [WP_007483728_1]

69. Sucrose hydrolyzing enzyme, EC 3.2.1.48
   H2O + Sucrose => D-Fructose + D-Glucose  (cytosol)
   Genes: K8P02_RS15590 [WP_007487724_1]

70. UDPglucose 4-epimerase, EC 5.1.3.2
   UDPglucose <=> UDPgalactose  (cytosol)
   Genes: WP_002562593.1 or WP_007486536.1 or WP_007486795.1 or WP_007486849.1 or WP_007487199.1

71. Xylose isomerase, EC 5.3.1.5
   D-Xylose <=> D-Xylulose  (cytosol)
   Genes: WP_002560285.1

72. Xylulokinase, EC 2.7.1.17
   ATP + D-Xylulose => ADP + H+ + D-Xylulose 5-phosphate  (cytosol)
   Genes: K8P02_RS07970 [WP_007485586_1]

73. Amylomaltase (maltotriose), EC 2.4.1.25
   Maltose + Maltotriose => D-Glucose + Maltotetraose  (cytosol)
   Genes: WP_007486957.1

74. Amylomaltase (maltotetraose), EC 2.4.1.25
   Maltose + Maltotetraose => D-Glucose + Maltopentaose  (cytosol)
   Genes: WP_007486957.1

75. Amylomaltase (maltopentaose), EC 2.4.1.25
   Maltose + Maltopentaose => D-Glucose + Maltohexaose  (cytosol)
   Genes: WP_007486957.1

76. Amylomaltase (maltohexaose), EC 2.4.1.25
   Maltose + Maltohexaose => D-Glucose + Maltoheptaose  (cytosol)
   Genes: WP_007486957.1

77. Maltodextrin glucosidase (maltoheptaose), EC 3.2.1.20
   H2O + Maltoheptaose => D-Glucose + Maltohexaose  (cytosol)
   Genes: K8P02_RS15590 [WP_007487724_1]

78. Maltodextrin glucosidase (maltohexaose), EC 3.2.1.20
   H2O + Maltohexaose => D-Glucose + Maltopentaose  (cytosol)
   Genes: K8P02_RS15590 [WP_007487724_1]

79. Maltodextrin glucosidase (maltopentaose), EC 3.2.1.74
   H2O + Maltopentaose => D-Glucose + Maltotetraose  (cytosol)
   Genes: K8P02_RS15590 [WP_007487724_1]

80. Maltodextrin glucosidase (maltotetraose)
   H2O + Maltotetraose => D-Glucose + Maltotriose  (cytosol)
   Genes: WP_007486252.1 or K8P02_RS15590 [WP_007487724_1]

81. Maltodextrin glucosidase (maltotriose), EC 3.2.1.20
   H2O + Maltotriose => D-Glucose + Maltose  (cytosol)
   Genes: WP_007486252.1 or K8P02_RS15590 [WP_007487724_1]

82. Maltooligosyltrehalose synthase (maltotetraose)
   Maltotetraose => Maltosyltrehalose  (cytosol)

83. Maltooligosyltrehalose trehalohydrolase (maltosyltrehalose)
   H2O + Maltosyltrehalose => Maltose + Trehalose  (cytosol)
   Genes: WP_044166655.1

84. Alpha,alpha-trehalase, EC 3.2.1.28
   H2O + Trehalose => 2 D-Glucose  (cytosol)
   Genes: K8P02_RS17105 [WP_002558246_1] or WP_007484859.1

85. Maltooligosyltrehalose synthase (maltohexaose)
   Maltohexaose => Maltotetraosyltrehalose  (cytosol)

86. Maltooligosyltrehalose trehalohydrolase (maltotetraosyltrehalose)
   H2O + Maltotetraosyltrehalose => Maltotetraose + Trehalose  (cytosol)
   Genes: WP_044166655.1

Genes: WP_002558561.1, K8P02_RS19075, WP_007483600.1, K8P02_RS05290, WP_007484712.1, WP_002558968.1, WP_007483693.1, K8P02_RS16245, WP_007485935.1, WP_007486957.1, K8P02_RS18585, fucI, WP_007483024.1, WP_007485729.1, WP_007486648.1, WP_044166198.1, WP_007485932.1, WP_007483236.1, K8P02_RS00095, WP_007483353.1, WP_007484738.1, K8P02_RS19540, K8P02_RS13620, K8P02_RS04605, nagB, WP_007484992.1, WP_007484643.1, K8P02_RS15725, WP_007485612.1, WP_002561019.1, WP_007483268.1, K8P02_RS01985, WP_007485259.1, K8P02_RS08615, WP_007486497.1, WP_007484982.1, WP_007486548.1, WP_002558247.1, WP_007483547.1, WP_007483759.1, WP_007485785.1, WP_007484611.1, fucO, WP_007487295.1, WP_007484994.1, WP_044166231.1, WP_007486252.1, K8P02_RS15590, mce, WP_002562495.1, WP_007486993.1, uxuA, WP_044166655.1, WP_007484771.1, WP_007484768.1, K8P02_RS05920, K8P02_RS19345, pfkA, WP_007484125.1, K8P02_RS00975, WP_007484319.1, WP_044166479.1, K8P02_RS18580, gpmI, K8P02_RS09565, WP_044166771.1, WP_002562557.1, WP_007486519.1, K8P02_RS04765, K8P02_RS04755, WP_007484985.1, K8P02_RS04760, K8P02_RS20630, K8P02_RS18555, pta, WP_002559056.1, WP_007483395.1, rhaB, rhaD, K8P02_RS07790, K8P02_RS17105, WP_007484859.1, WP_002562593.1, WP_007486536.1, WP_007486795.1, WP_007486849.1, WP_007487199.1, WP_002560285.1, K8P02_RS07970